A KEGG organism pathway
Organism: Arthrobacter sp. ATCC 21022 (Prokaryotes > Bacteria > Actinomycetota > Paenarthrobacter)
Genes are placed on KEGG's reference pathway by orthology. The organism may not use every step.
Only part of this genome's gene assignments is listed here.

## Genes
  AUT26_10755: proteasome subunit alpha [K03432; EC 3.4.25.1]
  AUT26_10750: proteasome subunit beta [K03433; EC 3.4.25.1]

This pathway is Proteasome - Arthrobacter sp. ATCC 21022.
KEGG pathway arz03050
Class: Genetic Information Processing > Folding, sorting and degradation
